Path2Models BMID000000141034: Ethylbenzene degradation
Organism: Desulfitobacterium hafniense (strain DCB-2 / DSM 10664)
1 reaction and 1 gene.
The model assigns no subsystems; reactions are grouped by the KEGG pathway of their KEGG reaction, so a group may be only a fragment of its pathway. Arrows are two-way because the pipeline did not curate directions.

reaction | equation | compartment | EC | gene rule | PMID
MNXR59866_i: R05506 | CoA + 3-oxo-3-phenylpropionyl-CoA <-> acetyl-CoA(4-) + benzoyl-CoA | intracellular | 2.3.1.-, 2.3.1.16 | Dhaf_4531 | -